# Cardiolipin Biosynthesis CL(14:0/15:0/16:0/i-22:0) (SMP0199381)

Organism: Homo sapiens
Category: Metabolite Pathway / Metabolic

## Description
Cardiolipin (CL) is an important component of the inner mitochondrial membrane where it constitutes about 20% of the total lipid composition. It is essential for the optimal function of numerous enzymes that are involved in mitochondrial energy metabolism (Wikipedia). Cardiolipin biosynthesis occurs mainly in the mitochondria, but there also exists an alternative synthesis route for CDP-diacylglycerol that takes place in the endoplasmic reticulum. This second route may supplement this pathway. All membrane-localized enzymes are coloured dark green in the image. First, dihydroxyacetone phosphate (or glycerone phosphate) from glycolysis is used by the cytosolic enzyme glycerol-3-phosphate dehydrogenase [NAD(+)] to synthesize sn-glycerol 3-phosphate. Second, the mitochondrial outer membrane enzyme glycerol-3-phosphate acyltransferase esterifies an acyl-group to the sn-1 position of sn-glycerol 3-phosphate to form 1-acyl-sn-glycerol 3-phosphate (lysophosphatidic acid or LPA). Third, the enzyme 1-acyl-sn-glycerol-3-phosphate acyltransferase converts LPA into phosphatidic acid (PA or 1,2-diacyl-sn-glycerol 3-phosphate) by esterifying an acyl-group to the sn-2 position of the glycerol backbone. PA is then transferred to the inner mitochondrial membrane to continue cardiolipin synthesis. Fourth, magnesium-dependent phosphatidate cytidylyltransferase catalyzes the conversion of PA into CDP-diacylglycerol. Fifth, CDP-diacylglycerol--glycerol-3-phosphate 3-phosphatidyltransferase synthesizes phosphatidylglycerophosphate (PGP). Sixth, phosphatidylglycerophosphatase and protein-tyrosine phosphatase dephosphorylates PGP to form phosphatidylglycerol (PG). Last, cardiolipin synthase catalyzes the synthesis of cardiolipin by transferring a phosphatidyl group from a second CDP-diacylglycerol to PG. It requires a divalent metal cation cofactor.

## Reactions among these elements
1. Dihydroxyacetone phosphate + NADH => Glycerol 3-phosphate + NAD; catalyst: Glycerol-3-phosphate dehydrogenase [NAD(+)], cytoplasmic (GPD1)
2. CDP-DG(14:0/15:0) + Glycerol 3-phosphate => PGP(14:0/15:0) + Cytidine monophosphate; catalyst: CDP-diacylglycerol--glycerol-3-phosphate 3-phosphatidyltransferase, mitochondrial
3. Tetradecanoyl-CoA  + Glycerol 3-phosphate => Coenzyme A + LysoPA(14:0/0:0); catalyst: Glycerol-3-phosphate acyltransferase (GPAM), glycerol-3-phosphate acyltransferase
4. LysoPA(14:0/0:0) + Pentadecanoyl-CoA => Coenzyme A + PA(14:0/15:0); catalyst: 1-Acyl-sn-glycerol-3-phosphate acyltransferase epsilon

## Proteins
Glycerol-3-phosphate dehydrogenase [NAD(+)], cytoplasmic (GPD1, P21695); 1-Acyl-sn-glycerol-3-phosphate acyltransferase epsilon (AGPAT5, Q9NUQ2); Phosphatidate cytidylyltransferase 2 (CDS2, O95674); CDP-diacylglycerol--glycerol-3-phosphate 3-phosphatidyltransferase, mitochondrial (PGS1, Q32NB8); Phosphatidylglycerophosphatase and protein-tyrosine phosphatase 1 (PTPMT1, Q8WUK0); Cardiolipin synthase (CRLS1, Q9UJA2); Glycerol-3-phosphate acyltransferase

## Genes in the diagram
GPAM

## Metabolites
CDP-DG(14:0/15:0); Coenzyme A; Cytidine monophosphate; Cytidine triphosphate; Dihydroxyacetone phosphate; Glycerol 3-phosphate; Hydrogen Ion; LysoPA(14:0/0:0); NAD; NADH; PA(14:0/15:0); Pentadecanoyl-CoA; PG(16:0/16:0); PGP(14:0/15:0); Phosphate; Pyrophosphate; Tetradecanoyl-CoA ; Water

## References
PMID 16678169, PMID 21173190, PMID 22409430, PMID 18238778, PMID 24549054, PMID 7772607, PMID 14702039, PMID 17974005